Path2Models BMID000000140953: Isoquinoline alkaloid biosynthesis
Organism: Ralstonia solanacearum CFBP2957
4 reactions and 4 genes.
The model assigns no subsystems; reactions are grouped by the KEGG pathway of their KEGG reaction, so a group may be only a fragment of its pathway. Arrows are two-way because the pipeline did not curate directions.

1. L-tyrosine:2-oxoglutarate aminotransferase, EC 2.6.1.1, 2.6.1.5, 2.6.1.57, 2.6.1.9
   2-oxoglutarate + L-tyrosine zwitterion ⇌ 3-(4-hydroxyphenyl)pyruvate + L-glutamate  (intracellular)
   Genes: RCFBP_10500 or RCFBP_20576 or RCFBP_20470
   KEGG R00734

2. L-Tyrosine:oxygen oxidoreductase (deaminating), EC 1.4.3.2
   H(+) + H2O + dioxygen + L-tyrosine zwitterion ⇌ H(+) + NH4(+) + 3-(4-hydroxyphenyl)pyruvate + hydrogen peroxide  (intracellular)
   Genes: RCFBP_10500 or RCFBP_20470 or RCFBP_20576
   KEGG R00729

3. Monophenol,L-dopa:oxygen oxidoreductase, EC 1.14.13.-, 1.14.18.1
   H2O + dopamine + NAD(+) ⇌ H(+) + NADH(2-) + dioxygen + tyramine  (intracellular)
   Genes: RCFBP_11480
   KEGG R02383

4. 1,2-Benzenediol:oxygen oxidoreductase, EC 1.10.3.1, 1.14.18.1
   dioxygen + 2 L-tyrosine zwitterion ⇌ 2 L-dopa zwitterion  (intracellular)
   Genes: RCFBP_11480
   KEGG R00031, R00731

Genes: RCFBP_11480, RCFBP_10500, RCFBP_20576, RCFBP_20470